# Cardiolipin Biosynthesis CL(22:6(4Z,7Z,10Z,13Z,16Z,19Z)/14:0/18:4(6Z,9Z,12Z,15Z)/14:0) (SMP0230021)

Organism: Homo sapiens
Category: Metabolite Pathway / Metabolic

## Summary
Cardiolipin (CL) is an important component of the inner mitochondrial membrane where it constitutes about 20% of the total lipid composition. It is essential for the optimal function of numerous enzymes that are involved in mitochondrial energy metabolism (Wikipedia). Cardiolipin biosynthesis occurs mainly in the mitochondria, but there also exists an alternative synthesis route for CDP-diacylglycerol that takes place in the endoplasmic reticulum. This second route may supplement this pathway. All membrane-localized enzymes are coloured dark green in the image. First, dihydroxyacetone phosphate (or glycerone phosphate) from glycolysis is used by the cytosolic enzyme glycerol-3-phosphate dehydrogenase [NAD(+)] to synthesize sn-glycerol 3-phosphate. Second, the mitochondrial outer membrane enzyme glycerol-3-phosphate acyltransferase esterifies an acyl-group to the sn-1 position of sn-glycerol 3-phosphate to form 1-acyl-sn-glycerol 3-phosphate (lysophosphatidic acid or LPA). Third, the enzyme 1-acyl-sn-glycerol-3-phosphate acyltransferase converts LPA into phosphatidic acid (PA or 1,2-diacyl-sn-glycerol 3-phosphate) by esterifying an acyl-group to the sn-2 position of the glycerol backbone. PA is then transferred to the inner mitochondrial membrane to continue cardiolipin synthesis. Fourth, magnesium-dependent phosphatidate cytidylyltransferase catalyzes the conversion of PA into CDP-diacylglycerol. Fifth, CDP-diacylglycerol--glycerol-3-phosphate 3-phosphatidyltransferase synthesizes phosphatidylglycerophosphate (PGP). Sixth, phosphatidylglycerophosphatase and protein-tyrosine phosphatase dephosphorylates PGP to form phosphatidylglycerol (PG). Last, cardiolipin synthase catalyzes the synthesis of cardiolipin by transferring a phosphatidyl group from a second CDP-diacylglycerol to PG. It requires a divalent metal cation cofactor.

## Proteins
Glycerol-3-phosphate dehydrogenase [NAD(+)], cytoplasmic (GPD1, P21695); 1-Acyl-sn-glycerol-3-phosphate acyltransferase epsilon (AGPAT5, Q9NUQ2); Phosphatidate cytidylyltransferase 2 (CDS2, O95674); CDP-diacylglycerol--glycerol-3-phosphate 3-phosphatidyltransferase, mitochondrial (PGS1, Q32NB8); Phosphatidylglycerophosphatase and protein-tyrosine phosphatase 1 (PTPMT1, Q8WUK0); Cardiolipin synthase (CRLS1, Q9UJA2)

## Metabolites
Cytidine monophosphate; Cytidine triphosphate; Dihydroxyacetone phosphate; Docosahexaenoyl-CoA; Glycerol 3-phosphate; LysoPA(22:6(4Z,7Z,10Z,13Z,16Z,19Z)/0:0); NAD; NADH; PA(22:6(4Z,7Z,10Z,13Z,16Z,19Z)/14:0); PG(16:0/16:0); Tetradecanoyl-CoA 

## Reactions among these elements
1. Dihydroxyacetone phosphate + NADH => Glycerol 3-phosphate + NAD; enzyme: Glycerol-3-phosphate dehydrogenase [NAD(+)], cytoplasmic (GPD1)
2. Docosahexaenoyl-CoA + Glycerol 3-phosphate => Coenzyme A + LysoPA(22:6(4Z,7Z,10Z,13Z,16Z,19Z)/0:0); enzyme: Glycerol-3-phosphate acyltransferase (GPAM)

## References
PMID 16678169, PMID 21173190, PMID 22409430, PMID 18238778, PMID 24549054, PMID 7772607, PMID 14702039, PMID 17974005